L-arginine biosynthesis III (via N-acetyl-L-citrulline) in Brevundimonas naejangsanensis
Subsystem of Brevundimonas-naejangsanensis (paromita98/RECONSTRUCTION-OF-GENOME-SCALE-METABOLIC-MODEL), a genome-scale metabolic model of Brevundimonas naejangsanensis. It holds 11 reactions and 7 genes.

- H2O + 2 ATP + H2CO3 + L-Glutamine -> Phosphate + 2 H+ + 2 ADP + Carbamoylphosphate + L-Glutamate in the cytosol. hydrogen-carbonate:L-glutamine amido-ligase (ADP-forming, carbamate-phosphorylating) (EC 6.3.5.5, 2.7.2.9), encoded by NZ_CP032707_1_1582541_1579290 and NZ_CP032707_1_1585996_1587114.
- Acetyl-CoA + L-Glutamate -> H+ + CoA + N-Acetyl-L-glutamate in the cytosol. Acetyl-CoA:L-glutamate N-acetyltransferase (EC 2.3.1.1), encoded by NZ_CP032707_1_1364188_1365414.
- ATP + N-Acetyl-L-glutamate <-> ADP + n-acetylglutamyl-phosphate in the cytosol. ATP:N-acetyl-L-glutamate 5-phosphotransferase (EC 2.7.2.8), encoded by NZ_CP032707_1_643399_644298.
- Phosphate + NADP + 2-Acetamido-5-oxopentanoate <-> H+ + NADPH + n-acetylglutamyl-phosphate in the cytosol. N-acetyl-L-glutamate-5-semialdehyde:NADP+ 5-oxidoreductase (phosphrylating) (EC 1.2.1.38), no gene assigned.
- 2-Oxoglutarate + N-Acetylornithine <-> L-Glutamate + 2-Acetamido-5-oxopentanoate in the cytosol. N2-Acetyl-L-ornithine:2-oxoglutarate aminotransferase (EC 2.6.1.11, 2.6.1.69), encoded by NZ_CP032707_1_861568_860429.
- Carbamoylphosphate + N-Acetylornithine -> Phosphate + H+ + N-Acetyl-L-citrulline in the cytosol. carbamoyl-phosphate:N2-acetyl-L-ornithine carbamoyltransferase (EC 2.1.3.9), no gene assigned.
- H2O + N-Acetyl-L-citrulline <-> Acetate + Citrulline in the cytosol. N-acetyl-L-citrulline amidohydrolase (EC 3.5.1.16), no gene assigned.
- H2O + N-Acetylornithine <-> Acetate + Ornithine in the cytosol. N2-Acetyl-L-ornithine amidohydrolase (EC 3.5.1.16), no gene assigned.
- ATP + L-Aspartate + Citrulline -> PPi + 2 H+ + AMP + L-Argininosuccinate in the cytosol. L-Citrulline:L-aspartate ligase (AMP-forming) (EC 6.3.4.5), encoded by NZ_CP032707_1_1149518_1148304.
- L-Argininosuccinate <-> Fumarate + L-Arginine in the cytosol. 2-(Nomega-L-arginino)succinate arginine-lyase (fumarate-forming) (EC 4.3.2.1), encoded by NZ_CP032707_1_1429315_1427930.
- NH3 + 2 ATP + H2CO3 -> Phosphate + 2 H+ + 2 ADP + Carbamoylphosphate in the cytosol. rxn07456 (EC 6.3.5.5, 2.7.2.9), encoded by NZ_CP032707_1_1582541_1579290 and NZ_CP032707_1_1585996_1587114.